Results_151006_Anaerobic_0.25_iMM904_NADcorrected_1127_FTHFLm_g_m_n_c (tlawrence3/Tasmanian-Devil): Transport, Endoplasmic Reticular
Organism: Saccharomyces cerevisiae S288C
8 reactions.
The model file names no subsystems; reactions are grouped by the subsystem or pathway that their identifiers have in BiGG, VMH, KEGG or MetaCyc, so a group may be only a fragment of its pathway.

1. 6 phospho D glucono 1 5 lactone endoplasmic reticular transport via diffusion (R_6PGLter)
   6 phospho D glucono 1 5 lactone [cytosol] <=> 6 phospho D glucono 1 5 lactone [endoplasmic reticulum]

2. Dolichol phosphate endoplasmic reticular transport via proton symport (R_DOLPt2er)
   Dolichol_phosphate [cytosol] <=> Dolichol_phosphate [endoplasmic reticulum]

3. Ergosterol endoplasmic reticular transport (R_ERGSTter)
   Ergosterol [endoplasmic reticulum] <=> Ergosterol [cytosol]

4. Ergosta 5 6 22 24  28  tetraen 3beta ol endoplamic reticular transport (R_ERGTETROLter)
   Ergosta 5 7 22 24 28 tetraen 3beta ol [cytosol] <=> Ergosta 5 7 22 24 28 tetraen 3beta ol [endoplasmic reticulum]

5. Glucose 6 phosphate endoplasmic reticular transport via diffusion (R_G6Pter)
   D Glucose 6 phosphate [cytosol] <=> D Glucose 6 phosphate [endoplasmic reticulum]

6. Mannan endoplasmic reticulum transport via diffusion (R_MANNANter)
   Mannan [cytosol] <=> Mannan [endoplasmic reticulum]

7. Squalene 2 3 epoxide endoplamic reticular transport (R_SQ23EPXter)
   S Squalene 2 3 epoxide [endoplasmic reticulum] <=> S Squalene 2 3 epoxide [cytosol]

8. Squalene endoplamic reticular transport (R_SQLter)
   Squalene [cytosol] <=> Squalene [endoplasmic reticulum]